Automatically generated model for Zebrafish-Skin-dko - Zebrafish-Skin-dko (SimonLammmm/ad-pd-retinoid): Metabolism of xenobiotics by cytochrome P450
Organism: an organism or community that the file does not name
16 reactions.
The model file names no subsystems; reactions are grouped by the subsystem or pathway that their identifiers have in BiGG, VMH, KEGG or MetaCyc, so a group may be only a fragment of its pathway.

1. naphthalene, NADPH:oxygen oxidoreductase (RH-hydroxylating or -epoxidizing) [endoplasmic reticulum membrane] (P4502F1r1), EC 1.14.14.1
   Nicotinamide adenine dinucleotide phosphate - reduced + O2 + H+ + Npthl c <=> H2O + Nicotinamide adenine dinucleotide phosphate + (1R,2S)-Naphthalene epoxide  (endoplasmic reticulum lumen)
   KEGG R07000

2. (1R,2S)-naphthalene 1,2-oxide hydrolase [endoplasmic reticulum membrane] (R1952_r), EC 3.3.2.9
   H2O + (1R,2S)-Naphthalene epoxide <=> 1,2-Dihydronaphthalene-1,2-diol  (endoplasmic reticulum lumen)
   KEGG R07013

3. (1S,2R)-naphthalene 1,2-oxide hydrolase [endoplasmic reticulum membrane] (R1953_r), EC 3.3.2.9
   H2O + (1S,2R)-Naphthalene epoxide <=> 1,2-Dihydronaphthalene-1,2-diol  (endoplasmic reticulum lumen)
   KEGG R07014

4. Naphthalene, NADPH:oxygen oxidoreductase (RH-hydroxylating or -epoxidizing) [endoplasmic reticulum membrane] (P4502F1r2r), EC 1.14.14.1
   Nicotinamide adenine dinucleotide phosphate - reduced + O2 + H+ + Npthl c <=> H2O + Nicotinamide adenine dinucleotide phosphate + (1S,2R)-Naphthalene epoxide  (endoplasmic reticulum lumen)
   KEGG R07001

5. [cytosol] (R2405_c)
   Aflatoxin B1 dialdehyde <=> 1,2,3,4-Tetrahydro-alpha,7-dihydroxy-beta-(hydroxymethyl)-9-methoxy-3,4-dioxocyclopenta[c][1]benzopyran-6-propanal  (cytoplasm)
   KEGG R09412

6. [cytosol] (R2407_c)
   1,2,3,4-Tetrahydro-alpha,7-dihydroxy-beta-(hydroxymethyl)-9-methoxy-3,4-dioxocyclopenta[c][1]benzopyran-6-propanal <=> 6-[2,3-Dihydroxy-1-(hydroxymethyl)propyl]-1,2-dihydro-7-hydroxy-9-methoxy-cyclopenta[c][1]benzopyran-3,4-dione  (cytoplasm)
   KEGG R09414

7. [cytosol] (R2408_c)
   alpha-(1,2-Dihydroxyethyl)-1,2,3,4-tetrahydro-7-hydroxy-9-methoxy-3,4-dioxocyclopenta[c][1]benzopyran-6-acetaldehyde <=> 6-[2,3-Dihydroxy-1-(hydroxymethyl)propyl]-1,2-dihydro-7-hydroxy-9-methoxy-cyclopenta[c][1]benzopyran-3,4-dione  (cytoplasm)
   KEGG R09415

8. [cytosol] (R2406_c)
   Aflatoxin B1 dialdehyde <=> alpha-(1,2-Dihydroxyethyl)-1,2,3,4-tetrahydro-7-hydroxy-9-methoxy-3,4-dioxocyclopenta[c][1]benzopyran-6-acetaldehyde  (cytoplasm)
   KEGG R09413

9. [endoplasmic reticulum membrane] (R2409_c), EC 1.14.14.1
   Nicotinamide adenine dinucleotide phosphate - reduced [cytoplasm] + O2 [cytoplasm] + proton [cytoplasm] + DMBA [cytoplasm] <=> H2O [cytoplasm] + Nicotinamide adenine dinucleotide phosphate [cytoplasm] + 1a,11b-Dihydro-4,9-dimethylbenz[a]anthra[3,4-b]oxirene [membrane]
   KEGG R09416

10. [endoplasmic reticulum membrane] (R2410_r), EC 1.14.14.1
   Nicotinamide adenine dinucleotide phosphate - reduced [endoplasmic reticulum lumen] + O2 [endoplasmic reticulum lumen] + H+ [endoplasmic reticulum lumen] + DMBA [endoplasmic reticulum lumen] => H2O [endoplasmic reticulum lumen] + Nicotinamide adenine dinucleotide phosphate [endoplasmic reticulum lumen] + 1a,11b-Dihydro-4,9-dimethylbenz[a]anthra[3,4-b]oxirene [membrane]
   KEGG R09416

11. carbonyl reductase [cytosol] (R2415_c), EC 1.1.1.184
   Nicotinamide adenine dinucleotide phosphate - reduced + proton + NNK <=> Nicotinamide adenine dinucleotide phosphate + NNAL  (cytoplasm)
   KEGG R09420

12. carbonyl reductase [endoplasmic reticulum membrane] (R2416_c), EC 1.1.1.146, 1.3.1.20
   Nicotinamide adenine dinucleotide phosphate - reduced + proton + NNK <=> Nicotinamide adenine dinucleotide phosphate + NNAL  (cytoplasm)
   KEGG R09420

13. [endoplasmic reticulum membrane] (R2419_c), EC 1.14.14.1
   Nicotinamide adenine dinucleotide phosphate - reduced [cytoplasm] + O2 [cytoplasm] + proton [cytoplasm] + DMBA [cytoplasm] <=> H2O [cytoplasm] + Nicotinamide adenine dinucleotide phosphate [cytoplasm] + 12-Methylbenz[a]anthracene-7-methanol [membrane]
   KEGG R09441

14. [endoplasmic reticulum membrane] (R2420_r), EC 1.14.14.1
   Nicotinamide adenine dinucleotide phosphate - reduced [endoplasmic reticulum lumen] + O2 [endoplasmic reticulum lumen] + H+ [endoplasmic reticulum lumen] + DMBA [endoplasmic reticulum lumen] <=> H2O [endoplasmic reticulum lumen] + Nicotinamide adenine dinucleotide phosphate [endoplasmic reticulum lumen] + 12-Methylbenz[a]anthracene-7-methanol [membrane]
   KEGG R09441

15. [endoplasmic reticulum membrane] (R2421_c), EC 1.14.14.1
   Nicotinamide adenine dinucleotide phosphate - reduced [cytoplasm] + O2 [cytoplasm] + proton [cytoplasm] + DMBA [cytoplasm] <=> H2O [cytoplasm] + Nicotinamide adenine dinucleotide phosphate [cytoplasm] + DMBA-5,6-epoxide [membrane]
   KEGG R09442

16. [endoplasmic reticulum membrane] (R2422_r), EC 1.14.14.1
   Nicotinamide adenine dinucleotide phosphate - reduced [endoplasmic reticulum lumen] + O2 [endoplasmic reticulum lumen] + H+ [endoplasmic reticulum lumen] + DMBA [endoplasmic reticulum lumen] <=> H2O [endoplasmic reticulum lumen] + Nicotinamide adenine dinucleotide phosphate [endoplasmic reticulum lumen] + DMBA-5,6-epoxide [membrane]
   KEGG R09442